Lactobacillus_casei_DSM_20011_=_JCM_1134_SEED_model (KayMug04/lcaseidsm20011-): Arginine and proline metabolism
Organism: Lacticaseibacillus casei DSM 20011 = JCM 1134 = ATCC 393
12 reactions and 10 genes.
The model file names no subsystems; reactions are grouped by the subsystem or pathway that their identifiers have in BiGG, VMH, KEGG or MetaCyc, so a group may be only a fragment of its pathway.

- ATP + L-Glutamate <-> ADP + L-Glutamyl 5-phosphate in the cytosol_0. ATP:L-glutamate 5-phosphotransferase (EC 2.7.2.11), encoded by fig|1423732.4.peg.1942.
- NADPH + H+ + L-Glutamyl 5-phosphate -> NADP + Phosphate + L-Glutamate5-semialdehyde in the cytosol_0. L glutamate 5 semialdehyde NADP plus 5 oxidoreductase phosphorylating (EC 1.2.1.41), encoded by fig|1423732.4.peg.1941.
- L-Glutamate5-semialdehyde -> H2O + H+ + 1-Pyrroline-5-carboxylate in the cytosol_0. L-glutamate 5-semialdehyde dehydratase (spontaneous), encoded by unknown gene.
- NADP + L-Proline <-> NADPH + 2 H+ + 1-Pyrroline-5-carboxylate in the cytosol_0. L-Proline:NADP+ 5-oxidoreductase (EC 1.5.1.2), encoded by fig|1423732.4.peg.1239.
- NAD + L-Proline <-> NADH + 2 H+ + 1-Pyrroline-5-carboxylate in the cytosol_0. L-Proline:NAD+ 5-oxidoreductase (EC 1.5.1.2), encoded by fig|1423732.4.peg.1239.
- L-Glutamate + L-Glutamate5-semialdehyde -> 2-Oxoglutarate + Ornithine in the cytosol_0. L-Ornithine:2-oxo-acid aminotransferase (EC 2.6.1.13), encoded by unknown gene.
- Ornithine + H+ -> CO2 + Putrescine in the cytosol_0. L ornithine carboxy lyase putrescine forming (EC 4.1.1.17), encoded by fig|1423732.4.peg.953 or fig|1423732.4.peg.1928.
- Ornithine -> NH3 + L-Proline in the cytosol_0. L ornithine ammonia lyase cyclizing L proline forming (EC 4.3.1.12), encoded by fig|1423732.4.peg.1997.
- L-Arginine + GABA <-> Ornithine + 4-Guanidinobutanoate in the cytosol_0. L Arginine 4 aminobutanoate amidinotransferase (EC 2.1.4.1), encoded by fig|1423732.4.peg.1497 or fig|1423732.4.peg.1562.
- H2O + NADP + gamma-glutamyl-gamma-butyraldehyde -> NADPH + 2 H+ + gamma-Glutamyl-GABA in the cytosol_0. gamma-glutamyl-gamma aminobutyric acid dehydrogenase (EC 1.2.1.-), encoded by fig|1423732.4.peg.1925.
- H2O + NAD + 4-Aminobutanal -> NADH + 2 H+ + GABA in the cytosol_0. 4-aminobutanal:NAD+ 1-oxidoreductase (EC 1.2.1.-, 1.2.1.19, 1.2.1.3), encoded by fig|1423732.4.peg.1925 or fig|1423732.4.peg.597.
- H2O + NAD + gamma-glutamyl-gamma-butyraldehyde -> NADH + 2 H+ + gamma-Glutamyl-GABA in the cytosol_0. rxn05126 (EC 1.2.1.-), encoded by fig|1423732.4.peg.1925.

Genes: fig|1423732.4.peg.1942, fig|1423732.4.peg.953, fig|1423732.4.peg.1928, fig|1423732.4.peg.1925, fig|1423732.4.peg.1997, fig|1423732.4.peg.1239, fig|1423732.4.peg.1497, fig|1423732.4.peg.1562, fig|1423732.4.peg.597, fig|1423732.4.peg.1941